A KEGG organism pathway
Organism: Clinocottus analis (woolly sculpin) (Eukaryotes > Animals > Fishes > other Teleostei) (part 12 of 12)
Derived from the reference map by orthology, which does not show that the pathway is active here.

## Further reactions
  D-Urobilinogen <=> Bilirubin beta-diglucuronide. Bilirubin beta-diglucuronide + 2 H2O + 3 Reduced acceptor <=> D-Urobilinogen + 2 D-Glucuronate + 3 Acceptor (R04979, EC 3.2.1.31). Catalysed by beta-glucuronidase: gusb.
  GA1 <=> GA2. GA1 + H2O <=> GA2 + D-Galactose (R05112, EC 3.2.1.23). Catalysed by beta-galactosidase: glb1.
  GA2 <=> Lactosylceramide. GA2 + H2O <=> Lactosylceramide + N-Acetyl-D-galactosamine (R03492, EC 3.2.1.52). Catalysed by hexosaminidase: 137783657, hexb, hexa.
  trans-3-Chloroacrylic acid <=> trans-3-Chloroallyl aldehyde. trans-3-Chloroallyl aldehyde + H2O <=> trans-3-Chloroacrylic acid + 2 H+ (R05237, EC 1.2.1.3). Catalysed by aldehyde dehydrogenase (NAD+): 137781087, aldh16a1, 137790385, 137790646, aldh3a2b.
  trans-3-Chloroallyl aldehyde <=> trans-3-Chloro-2-propene-1-ol. trans-3-Chloro-2-propene-1-ol + NAD+ <=> trans-3-Chloroallyl aldehyde + NADH + H+ (R05233, EC 1.1.1.1). Catalysed by S-(hydroxymethyl)glutathione dehydrogenase / alcohol dehydrogenase: 137787484, 137787534, 137787536, 137787545, 137788563, 137795929.
  cis-3-Chloroacrylic acid <=> cis-3-Chloroallyl aldehyde. cis-3-Chloroallyl aldehyde + H2O <=> cis-3-Chloroacrylic acid + 2 H+ (R05238, EC 1.2.1.3). Catalysed by aldehyde dehydrogenase (NAD+): 137781087, aldh16a1, 137790385, 137790646, aldh3a2b.
  cis-3-Chloroallyl aldehyde <=> cis-3-Chloro-2-propene-1-ol. cis-3-Chloro-2-propene-1-ol + NAD+ <=> cis-3-Chloroallyl aldehyde + NADH + H+ (R05234, EC 1.1.1.1). Catalysed by S-(hydroxymethyl)glutathione dehydrogenase / alcohol dehydrogenase: 137787484, 137787534, 137787536, 137787545, 137788563, 137795929.
  Chloroacetic acid <=> Chloroacetaldehyde. Chloroacetaldehyde + NAD+ + H2O <=> Chloroacetic acid + NADH + H+ (R05286, EC 1.2.1.3). Catalysed by aldehyde dehydrogenase (NAD+): 137781087, aldh16a1, 137790385, 137790646, aldh3a2b.
  cis-2-Chloro-4-carboxymethylenebut-2-en-1,4-olide <=> 2-Chloromaleylacetate. cis-2-Chloro-4-carboxymethylenebut-2-en-1,4-olide + H2O <=> 2-Chloromaleylacetate (R05511, EC 3.1.1.45). Catalysed by carboxymethylenebutenolidase: cmbl.
  Reduced riboflavin <=> Riboflavin. Reduced riboflavin + NADP+ <=> Riboflavin + NADPH + H+ (R05707, EC 1.5.1.30). Catalysed by biliverdin reductase / flavin reductase: blvrb, 137799596.
  1-Phosphatidyl-1D-myo-inositol 3,5-bisphosphate <=> 1-Phosphatidyl-1D-myo-inositol 3-phosphate. ATP + 1-Phosphatidyl-1D-myo-inositol 3-phosphate <=> ADP + 1-Phosphatidyl-1D-myo-inositol 3,5-bisphosphate (R05802, EC 2.7.1.150). Catalysed by 1-phosphatidylinositol-3-phosphate 5-kinase: pikfyve (137782713).
  Sialyl-Tn antigen <=> Tn antigen. CMP-N-acetylneuraminate + Tn antigen <=> CMP + Sialyl-Tn antigen (R05911, EC 2.4.3.3). Catalysed by alpha-N-acetylgalactosaminide alpha-2,6-sialyltransferase (sialyltransferase 7A): st6galnac1.1.
  GT1aalpha <=> GD1a. CMP-N-acetylneuraminate + GD1a <=> CMP + GT1aalpha (R05945). Catalysed by N-acetylgalactosaminide alpha-2,6-sialyltransferase (sialyltransferase 7F): st6galnac6 (137784171).
  GQ1balpha <=> GT1b. CMP-N-acetylneuraminate + GT1b <=> CMP + GQ1balpha (R05951). Catalysed by N-acetylgalactosaminide alpha-2,6-sialyltransferase (sialyltransferase 7F): st6galnac6.
  GD1a <=> GM1b. CMP-N-acetylneuraminate + GM1b <=> CMP + GD1a (R05959, EC 2.4.3.7). Catalysed by N-acetylgalactosaminide alpha-2,6-sialyltransferase (sialyltransferase 7C): st6galnac3; N-acetylgalactosaminide alpha-2,6-sialyltransferase (sialyltransferase 7D): st6galnac4; N-acetylgalactosaminide alpha-2,6-sialyltransferase (sialyltransferase 7E): st6galnac5a (137782216), 137794585; N-acetylgalactosaminide alpha-2,6-sialyltransferase (sialyltransferase 7F): st6galnac6.
  Forssman antigen <=> Globoside. UDP-N-acetyl-D-galactosamine + Globoside <=> UDP + Forssman antigen (R05965, EC 2.4.1.88). Catalysed by globoside alpha-N-acetylgalactosaminyltransferase: 137780723.
  Sialyl-3-paragloboside <=> IV3NeuAc,III3Fuc-nLc4Cer. GDP-L-fucose + Sialyl-3-paragloboside <=> GDP + IV3NeuAc,III3Fuc-nLc4Cer (R06075, EC 2.4.1.-). Catalysed by galactoside alpha-1,3-fucosyltransferase 7: fut7 (137783839).
  20-HETE <=> Arachidonate. Arachidonate + [Reduced NADPH---hemoprotein reductase] + Oxygen <=> 20-HETE + [Oxidized NADPH---hemoprotein reductase] + H2O (R07041, EC 1.14.14.80). Catalysed by long-chain fatty acid omega-monooxygenase: cyp2u1 (137792851).
  15(S)-HPETE <=> Arachidonate. Arachidonate + Oxygen <=> 15(S)-HPETE (R01593, EC 1.13.11.33). Catalysed by arachidonate 15-lipoxygenase (second type) / 8-lipoxygenase (S-type): zgc:152891, 137793093.
  15(S)-HPETE <=> (15S)-15-Hydroxy-5,8,11-cis-13-trans-eicosatetraenoate. 2 Glutathione + 15(S)-HPETE <=> Glutathione disulfide + (15S)-15-Hydroxy-5,8,11-cis-13-trans-eicosatetraenoate + H2O (R07035, EC 1.11.1.12). Catalysed by phospholipid-hydroperoxide glutathione peroxidase: 137779359, gpx4a.
  19(S)-HETE <=> Arachidonate. Arachidonate + [Reduced NADPH---hemoprotein reductase] + Oxygen <=> 19(S)-HETE + [Oxidized NADPH---hemoprotein reductase] + H2O (R07046, EC 1.14.14.80). Catalysed by long-chain fatty acid omega-monooxygenase: cyp2u1.
  1-(1-Alkenyl)-sn-glycero-3-phosphoethanolamine <=> O-1-Alk-1-enyl-2-acyl-sn-glycero-3-phosphoethanolamine. O-1-Alk-1-enyl-2-acyl-sn-glycero-3-phosphoethanolamine + H2O <=> 1-(1-Alkenyl)-sn-glycero-3-phosphoethanolamine + Carboxylate (R07379, EC 3.1.1.4). Catalysed by secretory phospholipase A2: pla2g1b, 137783983, 137784019, pla2g3, pla2g10, proca1, pla2g12a, 137793166, 137794789, 137794790; phospholipase B1, membrane-associated: 137785672, si:dkey-177p2.18, plb1, 137802386; cytosolic phospholipase A2: 137779760, 137779762, 137779763, 137799059; calcium-independent phospholipase A2: pla2g6; HRAS-like suppressor 3: 137787817, 137790122, plaat1l.
  1-(1-Alkenyl)-sn-glycero-3-phosphoethanolamine <=> 1-(1-Alkenyl)-sn-glycerol. 1-(1-Alkenyl)-sn-glycero-3-phosphoethanolamine + H2O <=> 1-(1-Alkenyl)-sn-glycerol + Ethanolamine phosphate (R07380, EC 3.1.4.-). Catalysed by ectonucleotide pyrophosphatase/phosphodiesterase family member 6: enpp6 (137797082).
  1-(1-Alkenyl)-sn-glycero-3-phosphoethanolamine <=> 1-(1-Alkenyl)-sn-glycero-3-phosphate. 1-(1-Alkenyl)-sn-glycero-3-phosphoethanolamine + H2O <=> 1-(1-Alkenyl)-sn-glycero-3-phosphate + Ethanolamine (R07388, EC 3.1.4.39). Catalysed by ectonucleotide pyrophosphatase/phosphodiesterase family member 2: enpp2 (137780976), enpp2l (137784554); lysophospholipase D: gdpd3a (137786821), gdpd1 (137790620).
  4-Fluoromuconolactone <=> 2-Maleylacetate. 4-Fluoromuconolactone + H2O <=> 2-Maleylacetate + Hydrofluoric acid (R08121, EC 3.1.1.45). Catalysed by carboxymethylenebutenolidase: cmbl.
  9-cis-Retinol <=> 9-cis-Retinal. 9-cis-Retinol + NAD+ <=> 9-cis-Retinal + NADH + H+ (R08382, EC 1.1.1.315). Catalysed by 11-cis-retinol dehydrogenase / 3alpha-hydroxysteroid dehydrogenase: rdh5.
  9-cis-Retinal <=> 9-cis-Retinoic acid. 9-cis-Retinal + Oxygen + H2O <=> 9-cis-Retinoic acid + Hydrogen peroxide (R08384, EC 1.2.3.1). Catalysed by aldehyde oxidase: 137793877, 137793964, 137794297.
  9-cis-Retinal <=> 9-cis-Retinoic acid. 9-cis-Retinal + NAD+ + H2O <=> 9-cis-Retinoic acid + NADH + H+ (R08385, EC 1.2.1.36). Catalysed by retinal dehydrogenase: aldh1a2, 137805036.
  9-cis-Retinol <=> 9-cis-Retinal. 9-cis-Retinol + NADP+ <=> 9-cis-Retinal + NADPH + H+ (R08383, EC 1.1.1.-). Catalysed by dehydrogenase/reductase SDR family member 4: dhrs4; retinol dehydrogenase 12: crdhl, rdh12, si:dkey-73n8.3, zgc:112332, 137788890, 137792762, si:ch211-107o10.3, 137804257.
  Allopregnanolone <=> 5alpha-Pregnane-3alpha,17alpha-diol-20-one. Allopregnanolone + [Reduced NADPH---hemoprotein reductase] + Oxygen <=> 5alpha-Pregnane-3alpha,17alpha-diol-20-one + [Oxidized NADPH---hemoprotein reductase] + H2O (R13213, EC 1.14.14.19). Catalysed by steroid 17alpha-monooxygenase / 17alpha-hydroxyprogesterone deacetylase: cyp17a2, cyp17a1.
  N-Acetyl-D-galactosamine <=> N-Acetyl-alpha-D-galactosamine 1-phosphate. N-Acetyl-D-galactosamine + ATP <=> N-Acetyl-alpha-D-galactosamine 1-phosphate + ADP (R08967, EC 2.7.1.157). Catalysed by N-acetylgalactosamine kinase: galk2 (137804181).
  Links Long-chain acyl-CoA and CoA. Long-chain acyl-CoA + H2O <=> Long-chain fatty acid + CoA (R09450, EC 3.1.2.2). Catalysed by acyl-coenzyme A thioesterase 7: acot7; acyl-coenzyme A thioesterase MBLAC2: mblac2 (137778953).
  Prostaglandin F2alpha <=> Prostaglandin H2. Thioredoxin + Prostaglandin H2 <=> Thioredoxin disulfide + Prostaglandin F2alpha (R09506, EC 1.11.1.20). Catalysed by prostamide/prostaglandin F2alpha synthase: prxl2b (137796676).
  FADH2 <=> FAD. FAD + NADPH + H+ <=> FADH2 + NADP+ (R09520, EC 1.5.1.30). Catalysed by biliverdin reductase / flavin reductase: blvrb, 137799596.
  Phosphatidylinositol-3,4,5-trisphosphate <=> 1-Phosphatidyl-1D-myo-inositol 3,4-bisphosphate. Phosphatidylinositol-3,4,5-trisphosphate + H2O <=> 1-Phosphatidyl-1D-myo-inositol 3,4-bisphosphate + Orthophosphate (R09827, EC 3.1.3.36, 3.1.3.86). Catalysed by inositol polyphosphate 5-phosphatase INPP5B/F: inpp5b, ocrl; phosphatidylinositol-3,4,5-trisphosphate 5-phosphatase 1: inpp5d (137794680); phosphatidylinositol-3,4,5-trisphosphate 5-phosphatase 2: inppl1a (137790642), inppl1b (137793469); inositol polyphosphate 5-phosphatase INPP5E: inpp5e; synaptojanin: synj1.
  Leukotriene C4 <=> Leukotriene D4. Leukotriene C4 + H2O <=> Leukotriene D4 + L-Glutamate (R09875, EC 3.4.19.14). Catalysed by gamma-glutamyltranspeptidase / glutathione hydrolase / leukotriene-C4 hydrolase: ggt1a, ggt5a, ggt5b, ggt1b.
  2,3-Epoxymenaquinone <=> Menaquinol. 2,3-Epoxymenaquinone + Gla protein + H2O <=> Menaquinol + Gla protein precursor + CO2 + Oxygen (R09991, EC 4.1.1.90). Catalysed by vitamin K-dependent gamma-carboxylase: ggcx.
  2,3-Epoxymenaquinone <=> Menaquinone. 2,3-Epoxymenaquinone + Dithiothreitol <=> Menaquinone + Oxidized dithiothreitol + H2O (R09992, EC 1.17.4.4). Catalysed by vitamin-K-epoxide reductase (warfarin-sensitive): vkorc1, vkorc1l1.
  Linamarin <=> Acetone cyanohydrin. Linamarin + H2O <=> Acetone cyanohydrin + beta-D-Glucose (R10040, EC 3.2.1.21). Catalysed by beta-glucosidase: gba3.
  N-Acetylaspartylglutamate <=> N-Acetyl-L-aspartate. ATP + N-Acetyl-L-aspartate + L-Glutamate <=> ADP + Orthophosphate + N-Acetylaspartylglutamate (R10678, EC 6.3.2.41). Catalysed by beta-citrylglutamate/N-acetylaspartylglutamate synthase: rimkla.
  Very-long-chain (3R)-3-hydroxyacyl-CoA <=> Very-long-chain 3-oxoacyl-CoA. Very-long-chain (3R)-3-hydroxyacyl-CoA + NADP+ <=> Very-long-chain 3-oxoacyl-CoA + NADPH + H+ (R10826, EC 1.1.1.330). Catalysed by 17beta-estradiol 17-dehydrogenase / very-long-chain 3-oxoacyl-CoA reductase: hsd17b12b, hsd17b12a, hsd20b2.
  Very-long-chain (3R)-3-hydroxyacyl-CoA <=> Very-long-chain trans-2,3-dehydroacyl-CoA. Very-long-chain (3R)-3-hydroxyacyl-CoA <=> Very-long-chain trans-2,3-dehydroacyl-CoA + H2O (R10827, EC 4.2.1.134). Catalysed by very-long-chain (3R)-3-hydroxyacyl-CoA dehydratase: 137782377, hacd1 (137788642), hacd4 (137792085), hacd2 (137803551), hacd3 (137804037).
  1-Phosphatidyl-1D-myo-inositol 3,5-bisphosphate <=> 1-Phosphatidyl-1D-myo-inositol 5-phosphate. 1-Phosphatidyl-1D-myo-inositol 3,5-bisphosphate + H2O <=> 1-Phosphatidyl-1D-myo-inositol 5-phosphate + Orthophosphate (R10928, EC 3.1.3.95). Catalysed by myotubularin: mtm1; myotubularin-related protein 1/2: mtmr1a (137792452), mtmr2 (137802976); myotubularin-related protein 3/4: mtmr4 (137802534), mtmr3 (137805013); myotubularin-related protein 6/7/8: mtmr6 (137788996), 137794961, mtmr7a (137795622); myotubularin-related protein 14: 137795312, mtmr14 (137796290).
  1-Phosphatidyl-1D-myo-inositol 5-phosphate <=> 1-Phosphatidyl-D-myo-inositol 4,5-bisphosphate. ATP + 1-Phosphatidyl-1D-myo-inositol 5-phosphate <=> ADP + 1-Phosphatidyl-D-myo-inositol 4,5-bisphosphate (R05803, EC 2.7.1.149). Catalysed by 1-phosphatidylinositol-5-phosphate 4-kinase: pip4k2aa (137788448), 137792825, 137796337, pip4k2ca (137800857).
  (S)-2-Aminobutanoate <=> 2-Oxobutanoate. (S)-2-Aminobutanoate + 2-Oxoglutarate <=> 2-Oxobutanoate + L-Glutamate (R10991, EC 2.6.1.42). Catalysed by branched-chain amino acid aminotransferase: bcat2, bcat1.
  (S)-2-Aminobutanoate <=> 2-Oxobutanoate. L-Alanine + 2-Oxobutanoate <=> Pyruvate + (S)-2-Aminobutanoate (R10992, EC 2.6.1.44). Catalysed by alanine-glyoxylate transaminase / (R)-3-amino-2-methylpropionate-pyruvate transaminase: agxt2.
  (S)-2-Aminobutanoate <=> gamma-L-Glutamyl-L-2-aminobutyrate. ATP + L-Glutamate + (S)-2-Aminobutanoate <=> ADP + Orthophosphate + gamma-L-Glutamyl-L-2-aminobutyrate (R10993, EC 6.3.2.2). Catalysed by glutamate---cysteine ligase catalytic subunit: gclc; glutamate---cysteine ligase regulatory subunit: gclm.
  gamma-L-Glutamyl-L-2-aminobutyrate <=> Ophthalmate. ATP + gamma-L-Glutamyl-L-2-aminobutyrate + Glycine <=> ADP + Orthophosphate + Ophthalmate (R10994, EC 6.3.2.3). Catalysed by glutathione synthase: 137800491, 137800492.
  1-Phosphatidyl-1D-myo-inositol 3,5-bisphosphate <=> 1-Phosphatidyl-1D-myo-inositol 3-phosphate. 1-Phosphatidyl-1D-myo-inositol 3,5-bisphosphate + H2O <=> 1-Phosphatidyl-1D-myo-inositol 3-phosphate + Orthophosphate (R12124, EC 3.1.3.-). Catalysed by phosphatidylinositol 3,5-bisphosphate 5-phosphatase: fig4a (137785815).
  Polyprenol <=> Dolichol. Dolichol + NADP+ <=> Polyprenol + NADPH + H+ (R12299, EC 1.3.1.94). Catalysed by 3-oxo-5-alpha-steroid 4-dehydrogenase 3 / polyprenol reductase: srd5a3.
  Dolichol <=> Dolichyl phosphate. CTP + Dolichol <=> CDP + Dolichyl phosphate (R01018, EC 2.7.1.108). Catalysed by dolichol kinase: dolk (137783552).
  Dolichol <=> Dolichal. Dolichol + NADP+ <=> Dolichal + NADPH + H+ (R13403, EC 1.1.1.441). Catalysed by polyprenol dehydrogenase [NAD(P)H]: 137782955, dhrsx (137794244).
  Dolichal <=> ditrans,polycis-Polyprenal. Dolichal + NADP+ <=> ditrans,polycis-Polyprenal + NADPH + H+ (R13444, EC 1.3.1.94). Catalysed by 3-oxo-5-alpha-steroid 4-dehydrogenase 3 / polyprenol reductase: srd5a3.
  C22972 <=> C22966 + Hexadecanoic acid. C22972 + H2O <=> C22966 + Hexadecanoic acid (R12687, EC 3.-.-.-). Catalysed by GPI inositol-deacylase: pgap1.
  C22966 <=> C22967. C22966 + H2O <=> C22967 + Unsaturated fatty acid (R13395, EC 3.1.1.-). Catalysed by post-GPI attachment to proteins factor 3: pgap3.
  Daidzin <=> Daidzein. Daidzin + H2O <=> Daidzein + beta-D-Glucose (R13051, EC 3.2.1.21). Catalysed by beta-glucosidase: gba3.
  5alpha-Pregnane-3,20-dione <=> 5alpha-Pregnan-17alpha-ol-3,20-dione. 5alpha-Pregnane-3,20-dione + [Reduced NADPH---hemoprotein reductase] + Oxygen <=> 5alpha-Pregnan-17alpha-ol-3,20-dione + [Oxidized NADPH---hemoprotein reductase] + H2O (R13212, EC 1.14.14.19). Catalysed by steroid 17alpha-monooxygenase / 17alpha-hydroxyprogesterone deacetylase: cyp17a2, cyp17a1.
  (GlcN)1 (Man)3 (EtN)2 (P)2 (protein)1 (Ino-P)1 <=> (GalNAc)1 (GlcN)1 (Man)3 (EtN)2 (P)2 (protein)1 (Ino-P)1. UDP-N-acetyl-D-galactosamine + G13046 <=> UDP + G13350 (R13390). Catalysed by post-GPI attachment to proteins factor 4: pgap4 (137792904).
  (GalNAc)1 (GlcN)1 (Man)3 (EtN)2 (P)2 (protein)1 (Ino-P)1 <=> (Gal)1 (GalNAc)1 (GlcN)1 (Man)3 (EtN)2 (P)2 (protein)1 (Ino-P)1. UDP-D-galactose + G13350 <=> UDP + G13351 (R13391, EC 2.4.1.62). Catalysed by ganglioside galactosyltransferase: b3galt4.
  Polyprenol <=> ditrans,polycis-Polyprenal. Polyprenol + NAD+ <=> ditrans,polycis-Polyprenal + NADH + H+ (R13402, EC 1.1.1.441). Catalysed by polyprenol dehydrogenase [NAD(P)H]: 137782955, dhrsx.
  21-Deoxycortisol <=> 11beta-Hydroxyandrost-4-ene-3,17-dione. 21-Deoxycortisol + [Reduced NADPH---hemoprotein reductase] + Oxygen <=> 11beta-Hydroxyandrost-4-ene-3,17-dione + Acetate + [Oxidized NADPH---hemoprotein reductase] + H2O (R13460, EC 1.14.14.32). Catalysed by steroid 17alpha-monooxygenase / 17alpha-hydroxyprogesterone deacetylase: cyp17a2, cyp17a1.
  Acyl-[acyl-carrier protein] + Malonyl-[acyl-carrier protein] <=> 3-Oxoacyl-[acyl-carrier protein] + CO2 + Acyl-carrier protein (R02768, EC 2.3.1.179). Catalysed by 3-oxoacyl-[acyl-carrier-protein] synthase II: oxsm.

## Other genes on the map
  uqcrfs1 (137803263): ubiquinol-cytochrome c reductase iron-sulfur subunit [K00411; EC 7.1.1.8]
  cyc1 (137796344): ubiquinol-cytochrome c reductase cytochrome c1 subunit [K00413]
  uqcrc1 (137796767): ubiquinol-cytochrome c reductase core subunit 1 [K00414]
  uqcrc2a (137786538): ubiquinol-cytochrome c reductase core subunit 2 [K00415]
  uqcrc2b (137789983): ubiquinol-cytochrome c reductase core subunit 2 [K00415]
  137781386: ubiquinol-cytochrome c reductase subunit 6 [K00416]
  uqcrh (137794558): ubiquinol-cytochrome c reductase subunit 6 [K00416]
  uqcrq (137792845): ubiquinol-cytochrome c reductase subunit 8 [K00418]
  uqcr10 (137783797): ubiquinol-cytochrome c reductase subunit 9 [K00419]
  uqcr11 (137802066): ubiquinol-cytochrome c reductase subunit 10 [K00420]
  scdb (137779704): stearoyl-CoA desaturase (Delta-9 desaturase) [K00507; EC 1.14.19.1]
  scd (137789659): stearoyl-CoA desaturase (Delta-9 desaturase) [K00507; EC 1.14.19.1]
  b3gat1a (137790488): galactosylgalactosylxylosylprotein 3-beta-glucuronosyltransferase 1 [K00735; EC 2.4.1.135]
  137802643: galactosylgalactosylxylosylprotein 3-beta-glucuronosyltransferase 1 [K00735; EC 2.4.1.135]
  st6gal2a (137782621): beta-galactoside alpha-2,6-sialyltransferase (sialyltransferase 2) [K00779; EC 2.4.3.1]
  137781313: H+/K+-exchanging ATPase subunit alpha [K01542; EC 7.2.2.19]
  137785057: H+/K+-exchanging ATPase subunit beta [K01543; EC 7.2.2.19]
  glceb (137782062): heparosan-N-sulfate-glucuronate 5-epimerase [K01793; EC 5.1.3.17]
  atp5pb (137801153): F-type H+-transporting ATPase subunit b [K02127]
  137782865: F-type H+-transporting ATPase subunit c [K02128]
  atp5mc3a (137783290): F-type H+-transporting ATPase subunit c [K02128]
  atp5mc1 (137787087): F-type H+-transporting ATPase subunit c [K02128]
  atp5mf (137786941): F-type H+-transporting ATPase subunit f [K02130]
  137779015: F-type H+-transporting ATPase subunit alpha [K02132]
  atp5f1a (137784195): F-type H+-transporting ATPase subunit alpha [K02132]
  atp5f1b (137793953): F-type H+-transporting ATPase subunit beta [K02133; EC 7.1.2.2]
  atp5f1d (137794550): F-type H+-transporting ATPase subunit delta [K02134]
  atp5f1e (137800768): F-type H+-transporting ATPase subunit epsilon [K02135]
  atp5f1c (137791496): F-type H+-transporting ATPase subunit gamma [K02136]
  atp5po (137790434): F-type H+-transporting ATPase subunit O [K02137]
  atp5pd (137795145): F-type H+-transporting ATPase subunit d [K02138]
  137782167: F-type H+-transporting ATPase subunit g [K02140]
  atp5mg (137802863): F-type H+-transporting ATPase subunit g [K02140]
  atp6v1h (137803866): V-type H+-transporting ATPase subunit H [K02144]
  atp6v1ab (137788808): V-type H+-transporting ATPase subunit A [K02145; EC 7.1.2.2]
  137802915: V-type H+-transporting ATPase subunit A [K02145; EC 7.1.2.2]
  atp6v1b2a (137779978): V-type H+-transporting ATPase subunit B [K02147]
  atp6v1c1a (137781671): V-type H+-transporting ATPase subunit C [K02148]
  atp6v1c1b (137784478): V-type H+-transporting ATPase subunit C [K02148]
  137787823: V-type H+-transporting ATPase subunit C [K02148]
  atp6v1d (137785575): V-type H+-transporting ATPase subunit D [K02149]
  atp6v1e1b (137791443): V-type H+-transporting ATPase subunit E [K02150]
  atp6v1e1a (137803959): V-type H+-transporting ATPase subunit E [K02150]
  atp6v1f (137791756): V-type H+-transporting ATPase subunit F [K02151]
  atp6v1g1 (137779323): V-type H+-transporting ATPase subunit G [K02152]
  atp6v0e1 (137793406): V-type H+-transporting ATPase subunit e [K02153]
  atp6v0e2 (137798772): V-type H+-transporting ATPase subunit e [K02153]
  atp6v0a2a (137783654): V-type H+-transporting ATPase subunit a [K02154]
  atp6v0a1a (137786368): V-type H+-transporting ATPase subunit a [K02154]
  atp6v0a1b (137789221): V-type H+-transporting ATPase subunit a [K02154]
  tcirg1b (137791469): V-type H+-transporting ATPase subunit a [K02154]
  atp6v0a2b (137805243): V-type H+-transporting ATPase subunit a [K02154]
  atp6v0ca (137786918): V-type H+-transporting ATPase 16kDa proteolipid subunit [K02155]
  atp6v0cb (137789939): V-type H+-transporting ATPase 16kDa proteolipid subunit [K02155]
  cox11 (137801805): cytochrome c oxidase assembly protein subunit 11 [K02258]
  cox17 (137782969): cytochrome c oxidase assembly protein subunit 17 [K02260]
  cox4i1 (137788071): cytochrome c oxidase subunit 4 [K02263]
  cox4i2 (137800371): cytochrome c oxidase subunit 4 [K02263]
  cox6a2 (137786992): cytochrome c oxidase subunit 6a [K02266]
  cox6a1 (137805475): cytochrome c oxidase subunit 6a [K02266]
  cox6b2 (137781356): cytochrome c oxidase subunit 6b [K02267]
  cox6b1 (137789843): cytochrome c oxidase subunit 6b [K02267]
  cox6c (137796639): cytochrome c oxidase subunit 6c [K02268]
  137787640: cytochrome c oxidase subunit 7a [K02270]
  cox7a2l (137789707): cytochrome c oxidase subunit 7a [K02270]
  cox7a1 (137790798): cytochrome c oxidase subunit 7a [K02270]
  137801372: cytochrome c oxidase subunit 7a [K02270]
  cox7c (137779068): cytochrome c oxidase subunit 7c [K02272]
  si:dkey-85n7.8 (137787312): cytochrome c oxidase subunit 8 [K02273]
  fuom (137779993): L-fucose mutarotase [K02431; EC 5.1.3.29]
  ndst1b (137791390): heparan sulfate N-deacetylase/N-sulfotransferase NDST1 [K02576; EC 3.5.1.-, 2.8.2.8]
  ndst2a (137780255): heparan sulfate N-deacetylase/N-sulfotransferase NDST2 [K02577; EC 3.5.1.-, 2.8.2.8]
  ndst3 (137793240): heparan sulfate N-deacetylase/N-sulfotransferase NDST4 [K02579; EC 3.5.1.-, 2.8.2.8]
  slc33a1 (137790370): MFS transporter, PAT family, solute carrier family 33 (acetyl-CoA transportor), member 1 [K03372; EC 2.3.1.-]
  atp6v0b (137782289): V-type H+-transporting ATPase 21kDa proteolipid subunit [K03661]
  atp6ap1b (137800454): V-type H+-transporting ATPase S1 subunit [K03662]
  atp6ap1a (137800967): V-type H+-transporting ATPase S1 subunit [K03662]
  ndufs4 (137805326): NADH dehydrogenase (ubiquinone) Fe-S protein 4 [K03937]
  ndufs5 (137784829): NADH dehydrogenase (ubiquinone) Fe-S protein 5 [K03938]
  ndufs6 (137785023): NADH dehydrogenase (ubiquinone) Fe-S protein 6 [K03939]
  137782513: NADH dehydrogenase (ubiquinone) flavoprotein 3 [K03944]
  ndufa1 (137794813): NADH dehydrogenase (ubiquinone) 1 alpha subcomplex subunit 1 [K03945]
  ndufa2 (137787398): NADH dehydrogenase (ubiquinone) 1 alpha subcomplex subunit 2 [K03946]
  ndufa3 (137781612): NADH dehydrogenase (ubiquinone) 1 alpha subcomplex subunit 3 [K03947]
  coxfa4a (137786153): NADH dehydrogenase (ubiquinone) 1 alpha subcomplex subunit 4 [K03948]
  137789519: NADH dehydrogenase (ubiquinone) 1 alpha subcomplex subunit 4 [K03948]
  137789946: NADH dehydrogenase (ubiquinone) 1 alpha subcomplex subunit 4 [K03948]
  137796756: NADH dehydrogenase (ubiquinone) 1 alpha subcomplex subunit 4 [K03948]
  ndufa4l2a (137800774): NADH dehydrogenase (ubiquinone) 1 alpha subcomplex subunit 4 [K03948]
  ndufa6 (137786859): NADH dehydrogenase (ubiquinone) 1 alpha subcomplex subunit 6 [K03950]
  ndufa7 (137793391): NADH dehydrogenase (ubiquinone) 1 alpha subcomplex subunit 7 [K03951]
  ndufa8 (137783975): NADH dehydrogenase (ubiquinone) 1 alpha subcomplex subunit 8 [K03952]
  ndufa9a (137803849): NADH dehydrogenase (ubiquinone) 1 alpha subcomplex subunit 9 [K03953]
  ndufa10 (137782928): NADH dehydrogenase (ubiquinone) 1 alpha subcomplex subunit 10 [K03954]
  ndufab1b (137787065): NADH dehydrogenase (ubiquinone) 1 alpha/beta subcomplex 1, acyl-carrier protein [K03955]
  ndufa11 (137795650): NADH dehydrogenase (ubiquinone) 1 alpha subcomplex subunit 11 [K03956]
  137785856: NADH dehydrogenase (ubiquinone) 1 beta subcomplex subunit 1 [K03957]
  ndufb2 (137791405): NADH dehydrogenase (ubiquinone) 1 beta subcomplex subunit 2 [K03958]
  ndufb3 (137782124): NADH dehydrogenase (ubiquinone) 1 beta subcomplex subunit 3 [K03959]
  ndufb4 (137788751): NADH dehydrogenase (ubiquinone) 1 beta subcomplex subunit 4 [K03960]
  ndufb5 (137794609): NADH dehydrogenase (ubiquinone) 1 beta subcomplex subunit 5 [K03961]
  ndufb6 (137793156): NADH dehydrogenase (ubiquinone) 1 beta subcomplex subunit 6 [K03962]
  ndufb7 (137795136): NADH dehydrogenase (ubiquinone) 1 beta subcomplex subunit 7 [K03963]
  ndufb8 (137789620): NADH dehydrogenase (ubiquinone) 1 beta subcomplex subunit 8 [K03964]
  ndufb9 (137784747): NADH dehydrogenase (ubiquinone) 1 beta subcomplex subunit 9 [K03965]
  ndufb10 (137786354): NADH dehydrogenase (ubiquinone) 1 beta subcomplex subunit 10 [K03966]
  ndufc2 (137790288): NADH dehydrogenase (ubiquinone) 1 subunit C2 [K03968]
  gpaa1 (137804873): GPI-anchor transamidase subunit GAA1 [K05289]
  pigk (137781907): GPI-anchor transamidase subunit K [K05290]
  pigs (137802732): GPI-anchor transamidase subunit S [K05291]
  pigt (137800832): GPI-anchor transamidase subunit T [K05292]
  pigu (137796474): GPI-anchor transamidase subunit U [K05293]
  137784819: cytochrome c-a [K08738]
  b4galnt4a (137804138): beta-1,4-N-acetylgalactosaminyltransferase 4 [K09657; EC 2.4.1.244]
  137785328: carbohydrate 4-sulfotransferase 8 [K09672; EC 2.8.2.-]
  chst10 (137794258): carbohydrate 3-sulfotransferase 10 [K09674; EC 2.8.2.-]
  b3gat2 (137779686): galactosylgalactosylxylosylprotein 3-beta-glucuronosyltransferase 2 [K10157; EC 2.4.1.135]
  ndufb11 (137800108): NADH dehydrogenase (ubiquinone) 1 beta subcomplex subunit 11 [K11351]
  ndufa12 (137791692): NADH dehydrogenase (ubiquinone) 1 alpha subcomplex subunit 12 [K11352]
  ndufa13 (137781950): NADH dehydrogenase (ubiquinone) 1 alpha subcomplex subunit 13 [K11353]
  pdhx (137804609): dihydrolipoamide dehydrogenase-binding protein of pyruvate dehydrogenase complex [K13997]
  si:dkey-96f10.1 (137800031): 6-phosphofructo-2-kinase / fructose-2,6-biphosphatase 1 [K19028; EC 2.7.1.105, 3.1.3.46]
  pfkfb1 (137800561): 6-phosphofructo-2-kinase / fructose-2,6-biphosphatase 1 [K19028; EC 2.7.1.105, 3.1.3.46]
  pfkfb2b (137798837): 6-phosphofructo-2-kinase / fructose-2,6-biphosphatase 2 [K19029; EC 2.7.1.105, 3.1.3.46]
  137800363: 6-phosphofructo-2-kinase / fructose-2,6-biphosphatase 2 [K19029; EC 2.7.1.105, 3.1.3.46]
  137795875: 6-phosphofructo-2-kinase / fructose-2,6-biphosphatase 4 [K19030; EC 2.7.1.105, 3.1.3.46]
  pfkfb4b (137796157): 6-phosphofructo-2-kinase / fructose-2,6-biphosphatase 4 [K19030; EC 2.7.1.105, 3.1.3.46]

The pathway described above: Metabolic pathways - Clinocottus analis (woolly sculpin)
KEGG pathway cana01100

## Modules complete in this genome
  Steroid hormone biosynthesis, cholesterol => pregnenolone => progesterone (M00107)
  C21-Steroid hormone biosynthesis, progesterone => cortisol/cortisone (M00109)
  C19/C18-Steroid hormone biosynthesis, pregnenolone => androstenedione => estrone (M00110)
  Serine biosynthesis, glycerate-3P => serine (M00020)
  GABA (gamma-Aminobutyrate) shunt (M00027)
  Thyroid hormone biosynthesis, tyrosine => triiodothyronine/thyroxine (M00043)
  C10-C20 isoprenoid biosynthesis, non-plant eukaryotes (M00367)
  Urea cycle (M00029)
  Methionine degradation (M00035)
  Ubiquinone biosynthesis, eukaryotes, 4-hydroxybenzoate + polyprenyl-PP => ubiquinone (M00128)
  Pyrimidine degradation, uracil => beta-alanine, thymine => 3-aminoisobutanoate (M00046)
  Adenine ribonucleotide biosynthesis, IMP => ADP,ATP (M00049)
  Guanine ribonucleotide biosynthesis, IMP => GDP,GTP (M00050)
  Pyrimidine ribonucleotide biosynthesis, UMP => UDP/UTP,CDP/CTP (M00052)
  Inositol phosphate metabolism, PI=> PIP2 => Ins(1,4,5)P3 => Ins(1,3,4,5)P4 (M00130)
  Inositol phosphate metabolism, Ins(1,3,4)P3 => phytate (M00132)
  Polyamine biosynthesis, arginine => ornithine => putrescine (M00134)
  Lysine degradation, lysine => saccharopine => acetoacetyl-CoA (M00032)
  Methionine salvage pathway (M00034)
  Leucine degradation, leucine => acetoacetate + acetyl-CoA (M00036)
  beta-Oxidation, acyl-CoA synthesis (M00086)
  GABA biosynthesis, eukaryotes, putrescine => GABA (M00135)
  Lactosylceramide biosynthesis (M00066)
  C1-unit interconversion, eukaryotes (M00141)
  N-glycan precursor biosynthesis (M00055)
  Glycosaminoglycan biosynthesis, linkage tetrasaccharide (M00057)
  Glycosaminoglycan biosynthesis, chondroitin sulfate backbone (M00058)
  Glycosaminoglycan biosynthesis, heparan sulfate backbone (M00059)
  Cysteine biosynthesis, homocysteine + serine => cysteine (M00338)
  Melatonin biosynthesis, animals, tryptophan => serotonin => melatonin (M00037)
  Tryptophan metabolism, tryptophan => kynurenine => 2-aminomuconate (M00038)
  Catecholamine biosynthesis, tyrosine => dopamine => noradrenaline => adrenaline (M00042)
  Histidine degradation, histidine => N-formiminoglutamate => glutamate (M00045)
  Creatine pathway (M00047)
  NADH dehydrogenase (ubiquinone) Fe-S protein/flavoprotein complex, mitochondria (M00143)
  Succinate dehydrogenase (ubiquinone) (M00148)
  Citrate cycle, first carbon oxidation, oxaloacetate => 2-oxoglutarate (M00010)
  Citrate cycle, second carbon oxidation, 2-oxoglutarate => oxaloacetate (M00011)
  Glycolysis, core module involving three-carbon compounds (M00002)
  Gluconeogenesis, oxaloacetate => fructose-6P (M00003)
  Pentose phosphate pathway (Pentose phosphate cycle) (M00004)
  PRPP biosynthesis, ribose-5P => PRPP (M00005)
  Pentose phosphate pathway, oxidative phase, glucose-6P => ribulose-5P (M00006)
  Glycolysis (Embden-Meyerhof pathway), glucose => pyruvate (M00001)
  Glutathione biosynthesis, glutamate => glutathione (M00118)
  Fatty acid elongation in endoplasmic reticulum (M00415)
  Pentose phosphate pathway, non-oxidative phase, fructose-6P => ribose-5P (M00007)
  Citrate cycle (TCA cycle, Krebs cycle) (M00009)
  Cholecalciferol biosynthesis (M00103)
  Glucuronate pathway (uronate pathway) (M00014)
  Proline biosynthesis, glutamate => proline (M00015)
  Coenzyme A biosynthesis, pantothenate => CoA (M00120)
  C5 isoprenoid biosynthesis, mevalonate pathway (M00095)
  Acylglycerol degradation (M00098)
  Sphingosine biosynthesis (M00099)
  Sphingosine degradation (M00100)
  Cholesterol biosynthesis, FPP => cholesterol (M00101)
  Propanoyl-CoA metabolism, propanoyl-CoA => succinyl-CoA (M00741)
  Purine degradation, xanthine => urea (M00546)
  UDP-Glc biosynthesis, Glc => UDP-Glc (M00549)
  Betaine biosynthesis, choline => betaine (M00555)
  Glycine cleavage system (M00621)
  Galactose degradation, Leloir pathway, galactose => alpha-D-glucose-1P (M00632)
  UDP-Gal biosynthesis, Gal => UDP-Gal (M00554)
  Sulfoglycolipids biosynthesis, ceramide/1-alkyl-2-acylglycerol => sulfatide/seminolipid (M00067)
  Glycosphingolipid biosynthesis, ganglio series, LacCer => GT3 (M00069)
  Glycosphingolipid biosynthesis, neolacto-series, LacCer => nLc4Cer (M00071)
  N-glycosylation by oligosaccharyltransferase (M00072)
  N-glycan precursor trimming (M00073)
  N-glycan biosynthesis, complex type (M00075)
  Dermatan sulfate degradation (M00076)
  Chondroitin sulfate degradation (M00077)
  V-type ATPase, eukaryotes (M00160)
  Heparan sulfate degradation (M00078)
  Keratan sulfate degradation (M00079)
  Fatty acid biosynthesis, initiation (M00082)
  Fatty acid biosynthesis, elongation (M00083)
  Pyruvate oxidation, pyruvate => acetyl-CoA (M00307)
  Fatty acid elongation in mitochondria (M00085)
  beta-Oxidation (M00087)
  Triacylglycerol biosynthesis (M00089)
  Phosphatidylcholine (PC) biosynthesis, choline => PC (M00090)
  Phosphatidylcholine (PC) biosynthesis, PE => PC (M00091)
  Phosphatidylethanolamine (PE) biosynthesis, ethanolamine => PE (M00092)
  Ceramide biosynthesis (M00094)
  beta-Oxidation, peroxisome, VLCFA (M00861)
  Fatty acid biosynthesis in mitochondria, animals (M00873)
  Heme biosynthesis, animals and fungi, glycine => heme (M00868)
  Tetrahydrobiopterin biosynthesis, GTP => BH4 (M00842)
  Arginine biosynthesis, ornithine => arginine (M00844)
  Glycogen degradation, glycogen => glucose-6P (M00855)
  Glycogen biosynthesis, glucose-1P => glycogen/starch (M00854)
  Lipoic acid biosynthesis, eukaryotes, octanoyl-ACP => dihydrolipoyl-H (M00882)
  Lipoic acid biosynthesis, animals and bacteria, octanoyl-ACP => dihydrolipoyl-H => dihydrolipoyl-E2 (M00883)
  Molybdenum cofactor biosynthesis, GTP => molybdenum cofactor (M00880)
  UDP-GlcNAc biosynthesis, eukaryotes, Fru-6P => UDP-GlcNAc (M00892)
  O-glycan biosynthesis, mannose type (core M3) (M00872)
  Pyrimidine deoxyribonucleotide biosynthesis, UDP => dTTP (M00938)
  Proline degradation, proline => glutamate (M00970)
  Proline metabolism (M00972)
  Guanine ribonucleotide degradation, GMP => Urate (M00959)
  CMP-Neu5Ac/Neu5Gc biosynthesis, animals, UDP-GlcNAc => CMP-Neu5Ac => CMP-Neu5Gc (M00955)
  Betaine metabolism, animals, betaine => glycine (M00974)
  Adenine ribonucleotide degradation, AMP => Urate (M00958)
  NAD biosynthesis, tryptophan => quinolinate => NAD (M00912)
  GPI-anchor remodeling (M00983)
  UDP-GlcNAc biosynthesis, GlcNAc => UDP-GlcNAc (M01003)
  GDP-Man biosynthesis, Man => GDP-Man (M01015)
  GDP-Man biosynthesis, Fru-6P => GDP-Man (M01000)
  C19-Steroid hormone biosynthesis, pregnenolone => testosterone => dihydrotestosterone (M00976)
